EMBL GEMs Rhodopseudomonas palustris BisA53: Histidine metabolism
Organism: Rhodopseudomonas palustris BisA53
10 reactions and 13 genes.
The model file names no subsystems; reactions are grouped by the subsystem or pathway that their identifiers have in BiGG, VMH, KEGG or MetaCyc, so a group may be only a fragment of its pathway.

1. Histidinol-phosphatase (HISTP), EC 3.1.3.15
   H2O + L-Histidinol phosphate -> L-Histidinol + Phosphate  (cytosol)
   Genes: WP_011661823.1 or WP_011666093.1

2. Histidinol dehydrogenase (HISTD), EC 1.1.1.23
   H2O + L-Histidinol + 2 NAD+ -> 3 H+ + L-Histidine + 2 NADH  (cytosol)
   Genes: WP_011665863.1

3. N-Formyl-L-glutamate amidohydrolase (NFORGLUAH), EC 3.5.1.68
   H2O + N-Formyl-L-glutamate -> Formate + L-Glutamate + 2 H+  (cytosol)
   Genes: WP_011662156.1

4. Phosphoribosylpyrophosphate synthetase (PRPPS), EC 2.7.6.1
   ATP + Alpha-D-Ribose 5-phosphate <-> AMP + H+ + 5-Phospho-alpha-D-ribose 1-diphosphate  (cytosol)
   Genes: WP_011665533.1 or WP_085979359.1

5. ATP phosphoribosyltransferase (ATPPRT), EC 2.4.2.17
   ATP + 5-Phospho-alpha-D-ribose 1-diphosphate -> Diphosphate + 1-(5-Phosphoribosyl)-ATP  (cytosol)
   Genes: WP_011662318.1

6. Phosphoribosyl-ATP pyrophosphatase (PRATPP), EC 3.6.1.31
   H2O + 1-(5-Phosphoribosyl)-ATP -> H+ + Diphosphate + 1-(5-Phosphoribosyl)-AMP  (cytosol)
   Genes: WP_011661818.1 or WP_011662203.1 or WP_011663771.1

7. Phosphoribosyl-AMP cyclohydrolase (PRAMPC), EC 3.5.4.19
   H2O + 1-(5-Phosphoribosyl)-AMP -> 1-(5-Phosphoribosyl)-5-[(5-phosphoribosylamino)methylideneamino]imidazole-4-carboxamide  (cytosol)
   Genes: WP_011661818.1 or WP_011662203.1 or WP_011663771.1

8. 1-(5-phosphoribosyl)-5-[(5-phosphoribosylamino)methylideneamino)imidazole-4-carboxamide isomerase (PRMICI), EC 5.3.1.16
   1-(5-Phosphoribosyl)-5-[(5-phosphoribosylamino)methylideneamino]imidazole-4-carboxamide <-> 5-[(5-phospho-1-deoxyribulos-1-ylamino)methylideneamino]-1-(5-phosphoribosyl)imidazole-4-carboxamide  (cytosol)
   Genes: WP_011661820.1

9. Imidazole-glycerol-3-phosphate synthase (IG3PS), EC 4.1.3.-
   L-Glutamine + 5-[(5-phospho-1-deoxyribulos-1-ylamino)methylideneamino]-1-(5-phosphoribosyl)imidazole-4-carboxamide -> 5-Amino-1-(5-Phospho-D-ribosyl)imidazole-4-carboxamide + D-erythro-1-(Imidazol-4-yl)glycerol 3-phosphate + L-Glutamate + H+  (cytosol)
   Genes: WP_011661819.1 and WP_011661821.1

10. Imidazoleglycerol-phosphate dehydratase (IGPDH), EC 4.2.1.19
   D-erythro-1-(Imidazol-4-yl)glycerol 3-phosphate -> H2O + 3-(Imidazol-4-yl)-2-oxopropyl phosphate  (cytosol)
   Genes: WP_011661823.1